A KEGG organism pathway
Organism: Bacillus subtilis subsp. subtilis BSP1 (Prokaryotes > Bacteria > Bacilli > Bacillus)
Projected from a reference pathway through KEGG orthologs, so not all of it need apply to this organism.

Genes
* A7A1_1485: Hypothetical protein YkoV [K10979]
* A7A1_1484: Hypothetical protein YkoU [K01971; EC 6.5.1.1]

This pathway is Non-homologous end-joining - Bacillus subtilis subsp. subtilis BSP1.
KEGG pathway bsl03450
Class: Genetic Information Processing > Replication and repair
